Base excision repair - Burkholderia multivorans DDS 15A-1
KEGG pathway bmk03410
Organism: Burkholderia multivorans DDS 15A-1 (Prokaryotes > Bacteria > Betaproteobacteria > Burkholderia)
The steps and any description are KEGG's general ones. This genome's genes are matched to them by orthology.
Class: Genetic Information Processing > Replication and repair

Base excision repair (BER) is the predominant DNA damage repair pathway for the processing of small base lesions, derived from oxidation and alkylation damages. BER is normally defined as DNA repair initiated by lesion-specific DNA glycosylases and completed by either of the two sub-pathways: short-patch BER where only one nucleotide is replaced and long-patch BER where 2-13 nucleotides are replaced. Each sub-pathway of BER relies on the formation of protein complexes that assemble at the site of the DNA lesion and facilitate repair in a coordinated fashion. This process of complex formation appears to provide an increase in specificity and efficiency to the BER pathway, thereby facilitating the maintenance of genome integrity by preventing the accumulation of highly toxic repair intermediates.

Genes
- nth (DM80_2633): endonuclease III [K10773; EC 3.2.2.-, 4.2.99.18]
- ung (DM80_1147): uracil-DNA glycosylase [K03648; EC 3.2.2.27]
- mutY (DM80_2136): A/G-specific adenine glycosylase [K03575; EC 3.2.2.31]
- DM80_2158: DNA-3-methyladenine glycosylase family protein [K03652; EC 3.2.2.21]
- mutM (DM80_2135): formamidopyrimidine-DNA glycosylase [K10563; EC 3.2.2.23, 4.2.99.18]
- DM80_2895: hhH-GPD superbase excision DNA repair family protein [K01247; EC 3.2.2.21]
- DM80_1710: hypothetical protein [K01247; EC 3.2.2.21]
- DM80_4345: hypothetical protein [K13529; EC 3.2.2.21]
- DM80_1533: methyladenine glycosylase family protein [K01246; EC 3.2.2.20]
- DM80_5680: uracil-DNA glycosylase, 4 family protein [K21929; EC 3.2.2.27]
- DM80_2933: uracil-DNA glycosylase, 4 family protein [K21929; EC 3.2.2.27]
- xth (DM80_2822): exodeoxyribonuclease III [K01142; EC 3.1.11.2]
- xth (DM80_1805): exodeoxyribonuclease III [K01142; EC 3.1.11.2]
- polA (DM80_4043): DNA polymerase I [K02335; EC 2.7.7.7]
- recJ (DM80_2851): single-stranded-DNA-specific exonuclease RecJ [K07462; EC 3.1.-.-]
- ligA (DM80_2951): DNA ligase, NAD-dependent [K01972; EC 6.5.1.2]
